# Phosphatidylethanolamine Biosynthesis PE(18:1(11Z)/16:0) (SMP0166845, PW168514)

Organism: Rattus norvegicus
Category: Metabolite Pathway / Metabolic
Propagated by homology from SMP0015232

## Summary
Phosphatidylethanolamines (PE) are a class of phospholipids that incorporate a phosphoric acid headgroup into a diacylglycerol backbone. They are the second most abundant phospholipid in eukaryotic cell membranes, and contrary to phosphatidylcholine, it is concentrated with phosphatidylserine in the cell membrane's inner leaflet. In Homo sapiens, there exist two phosphatidylethanolamine biosynthesis pathways. In the visualization, all enzymes that are dark green in colour are membrane-localized. The first pathway synthesizes phosphatidylethanolamine from ethanolamine via the Kennedy pathway. First, the cytosol-localized enzyme choline/ethanolamine kinase catalyzes the conversion of choline into phosphocholine. Second, choline-phosphate cytidylyltransferase, localized to the endoplasmic reticulum membrane, catalyzes the conversion of phosphocholine to CDP-choline. Last, choline/ethanolaminephosphotransferase catalyzes phosphatidylcholine biosynthesis from CDP-choline. It requires either magnesium or manganese ions as cofactors. Phosphatidylethanolamine is also synthesized from phosphatidylserine at the mitochondrial inner membrane by phosphatidylserine decarboxylase. Phosphatidylserine, itself, is synthesized using a base-exchange reaction with phosphatidylcholine. This reaction is catalyzed by phosphatidylserine synthase which is located in the endoplasmic reticulum membrane.

## Reactions among these elements
1. Ethanolamine + Adenosine triphosphate => O-Phosphoethanolamine + Adenosine diphosphate + Hydrogen Ion; catalysed by Choline/ethanolamine kinase (Chka)
2. CDP-ethanolamine + DG(18:1(11Z)/16:0/0:0) => Cytidine monophosphate + PE(18:1(11Z)/16:0); catalysed by Choline/ethanolaminephosphotransferase
3. PC(18:1(11Z)/16:0) + L-Serine => Choline + PS(18:1(11Z)/16:0); catalysed by Phosphatidylserine synthase
4. PS(18:1(11Z)/16:0) + Hydrogen Ion => PE(18:1(11Z)/16:0) + Carbon dioxide; catalysed by phosphatidylserine decarboxylase, Phosphatidylserine decarboxylase

## Proteins
Choline/ethanolamine kinase; Choline-phosphate cytidylyltransferase B; PhosphatidylSerine SYnthase; Choline/EthanolaminePhosphoTransferase

## Genes in the diagram
Etnk2, Pcyt1b, Ptdss1, Pisd, Selenoi

## Metabolites
Adenosine diphosphate; Adenosine triphosphate; Carbon dioxide; CDP-ethanolamine; Choline; Cytidine monophosphate; Cytidine triphosphate; DG(18:1(11Z)/16:0/0:0); Ethanolamine; Hydrogen Ion; L-Serine; O-Phosphoethanolamine; PC(18:1(11Z)/16:0); PE(18:1(11Z)/16:0); Phosphatidylcholine; PS(18:1(11Z)/16:0); Pyrophosphate

## References
PMID 15057822, PMID 15632090, PMID 22673903